Gut microbiome atlas model msp_0964: genome-scale metabolic model of [Clostridium] sp. CAG:571 (metagenomic species pangenome msp_0964)
An automatically built model of a metagenomic species pangenome from the Human Gut Microbiome Atlas. It has no gene rules.

The model has 1049 reactions, 1089 metabolites and 0 genes. Metabolites by compartment: cytosol 972, boundary 116, extracellularC 1.
The model file names no subsystems; reactions are grouped by the subsystem or pathway that their identifiers have in BiGG, VMH, KEGG or MetaCyc, so a group may be only a fragment of its pathway.

Subsystems (reactions, genes):
- Reactions with no subsystem: 286, 0
- Transport: 116, 0
- Exchange and demand reactions: 110, 0
- Purine metabolism: 55, 0
- Fatty acid biosynthesis: 44, 0
- Pyrimidine metabolism: 41, 0
- Cysteine and methionine metabolism: 24, 0
- Aminoacyl-tRNA biosynthesis: 16, 0
- Glycolysis / Gluconeogenesis: 15, 0
- Porphyrin and chlorophyll metabolism: 12, 0
- Terpenoid backbone biosynthesis: 12, 0
- Lysine biosynthesis: 12, 0
- Starch and sucrose metabolism: 11, 0
- Alanine, aspartate and glutamate metabolism: 11, 0
- Nicotinate and nicotinamide metabolism: 11, 0
- Arginine and proline metabolism: 11, 0
- Glycerophospholipid metabolism: 11, 0
- Amino sugar and nucleotide sugar metabolism: 10, 0
- Thiamine metabolism: 10, 0
- Peptidoglycan biosynthesis: 10, 0
- Glycine, serine and threonine metabolism: 9, 0
- Pyruvate metabolism: 8, 0
- Propanoate metabolism: 8, 0
- Glycerolipid metabolism: 8, 0
- Ubiquinone and other terpenoid-quinone biosynthesis: 8, 0
- Pantothenate and CoA biosynthesis: 7, 0
- One carbon pool by folate: 7, 0
- Pentose phosphate pathway: 7, 0
- Phenylalanine, tyrosine and tryptophan biosynthesis: 7, 0
- Tyrosine metabolism: 7, 0
- Drug metabolism - other enzymes: 7, 0
- Galactose metabolism: 6, 0
- Butanoate metabolism: 6, 0
- Benzoate degradation: 6, 0
- Steroid hormone biosynthesis: 6, 0
- Glyoxylate and dicarboxylate metabolism: 4, 0
- Glutathione metabolism: 4, 0
- Sulfur metabolism: 4, 0
- Fatty Acid Degradation: 4, 0
- Selenocompound metabolism: 4, 0
- Primary bile acid biosynthesis: 4, 0
- Nitrogen metabolism: 3, 0
- Riboflavin metabolism: 3, 0
- Phenylalanine metabolism: 3, 0
- Taurine and hypotaurine metabolism: 3, 0
- D-Glutamine and D-glutamate metabolism: 3, 0
- Streptomycin biosynthesis: 3, 0
- Methane metabolism: 3, 0
- Fructose and mannose metabolism: 3, 0
- Nitrotoluene degradation: 3, 0
- Pentose and glucuronate interconversions: 2, 0
- Citrate cycle (TCA cycle): 2, 0
- D-Alanine metabolism: 2, 0
- Synthesis and degradation of ketone bodies: 2, 0
- Carbon fixation in photosynthetic organisms: 2, 0
- Biotin metabolism: 2, 0
- Inositol phosphate metabolism: 2, 0
- L-idonate degradation: 2, 0
- Cyanoamino acid metabolism: 2, 0
- Phosphonate and phosphinate metabolism: 2, 0
- enterobacterial common antigen biosynthesis: 2, 0
- Phenylpropanoid biosynthesis: 2, 0
- Naphthalene degradation: 2, 0
- Ascorbate and aldarate metabolism: 2, 0
- Chloroalkane and chloroalkene degradation: 2, 0
- (aminomethyl)phosphonate degradation: 1, 0
- Vitamin B6 metabolism: 1, 0
- superoxide radicals degradation: 1, 0
- guaiacol biosynthesis: 1, 0
- beta-alanine biosynthesis II: 1, 0
- Valine, leucine and isoleucine biosynthesis: 1, 0
- Toluene degradation: 1, 0
- succinoglycan biosynthesis: 1, 0
- sedoheptulose bisphosphate bypass: 1, 0
- L-lysine biosynthesis I: 1, 0
- Polyketide sugar unit biosynthesis: 1, 0
- Histidine metabolism: 1, 0
- methylglyoxal degradation VI: 1, 0
- D-Arginine and D-ornithine metabolism: 1, 0
- Chlorocyclohexane and chlorobenzene degradation: 1, 0
- poly(ribitol phosphate) wall teichoic acid biosynthesis I (B. subtilis): 1, 0
- Butirosin and neomycin biosynthesis: 1, 0
- Biosynthesis of ansamycins: 1, 0
- long-chain fatty acid activation: 1, 0
- N-Glycan biosynthesis: 1, 0
- Lipopolysaccharide biosynthesis: 1, 0
- Penicillin and cephalosporin biosynthesis: 1, 0
- UREA CYCLE: 1, 0
- vancomycin resistance I: 1, 0
- Biosynthesis of unsaturated fatty acids: 1, 0
- superpathway of fatty acid biosynthesis II (plant): 1, 0
- palmitate biosynthesis I (animals and fungi): 1, 0
- superpathway of phospholipid biosynthesis I (bacteria): 1, 0
- Retinol metabolism: 1, 0
- sulfide oxidation III (persulfide dioxygenase): 1, 0
- ketogluconate metabolism: 1, 0
- ATP biosynthesis: 1, 0
- L-leucine degradation I: 1, 0

Biomass reaction Biomass_Bacteria: 54.613 H2O + 59.98 ATP + 0.001787 NAD + 4.5e-05 NADH + 0.000335 NADPH + 0.000112 NADP + 0.000168 CoA + 0.01128 NH3 + 0.000223 FAD + 0.000223 Pyridoxal phosphate + 0.000223 S-Adenosyl-L-methionine + 0.000279 Acetyl-CoA + 0.2557 L-Glutamate + 0.000223 Heme + 0.003008 Mn2+ + 0.5953 Glycine + 0.003008 Zn2+ + 0.4991 L-Alanine + 0.2091 GTP + 0.3334 L-Lysine + 0.2342 L-Aspartate + 0.000223 GSH + 0.00376 Sulfate + 0.2874 L-Arginine + 0.1298 CTP + 0.2557 L-Glutamine + 0.2097 L-Serine + 0.000223 TPP + 0.003008 Cu2+ + 0.1493 L-Methionine + 0.1401 UTP + 0.004512 Ca2+ + 0.05523 L-Tryptophan + 0.18 L-Phenylalanine + 0.134 L-Tyrosine + 3.1e-05 Malonyl-CoA + 9.8e-05 Succinyl-CoA + 0.08899 L-Cysteine + 0.000223 Tetrahydrofolate + 0.004512 Cl- + 0.4378 L-Leucine + 0.02481 dATP + 0.03327 Putrescine + 0.0921 L-Histidine + 0.000223 5-10-Methylenetetrahydrofolate + 0.2148 L-Proline + 0.2342 L-Asparagine + 0.003008 Co2+ + 0.4119 L-Valine + 0.2465 L-Threonine + 0.000223 10-Formyltetrahydrofolate + 0.000223 Chorismate + 0.000223 Riboflavin + 0.02561 dGTP + 0.007519 Mg + 0.006744 Spermidine + 0.2823 L-Isoleucine + 0.000223 5-Methyltetrahydrofolate + 0.02561 dCTP + 0.02481 TTP + 0.000223 Siroheme + 5.5e-05 Bactoprenyl diphosphate + 0.006767 Fe2+ + 0.006767 fe3 + 0.001345 two linked disacharide tripeptide murein units (uncrosslinked, middle of chain) + 0.000605 two disacharide linked murein units, tripeptide crosslinked tetrapeptide (A2pm->D-ala) (middle of chain) + 0.005381 two linked disacharide tetrapeptide murein units (uncrosslinked, middle of chain) + 0.005448 two disacharide linked murein units, tetrapeptide corsslinked tetrapeptide (A2pm->D-ala) (middle of chain) + 0.000673 three disacharide linked murein units (tetrapeptide crosslinked tetrapeptide (A2pm->D-ala) & tetrapeptide corsslinked tetrapeptide (A2pm->D-ala)) (middle of chain) => 59.81 ADP + 58.8062 Phosphate + 0.7498 PPi + 59.81 H+ + Biomass